One subsystem of Lahtvee2016 - Automatically generated model for S. cerevisiae - temp33_1 (BioModels MODEL1511100022), a genome-scale metabolic model of Saccharomyces cerevisiae: 3 reactions.

- octadecanoyl-CoA + O2 => hydrogen peroxide + trans-2-C18-CoA in the cytosol. Acyl-coenzyme A oxidase (EC 1.3.3.6), no gene assigned.
- palmitoyl-CoA + O2 => hydrogen peroxide + trans-2-C16-CoA in the cytosol. Acyl-coenzyme A oxidase (EC 1.3.3.6), no gene assigned.
- myristoyl-CoA + O2 => hydrogen peroxide + trans-2-C14-CoA in the cytosol. Acyl-coenzyme A oxidase (EC 1.3.3.6), no gene assigned.

Subsystem: Fatty acid degradation